# Biosynthesis of secondary metabolites - Defluviicoccus vanus (part 2 of 2)
KEGG pathway dvn01110
Organism: Defluviicoccus vanus (Prokaryotes > Bacteria > Alphaproteobacteria > Defluviicoccus)
Genes are placed on KEGG's reference pathway by orthology. The organism may not use every step.

Further reactions:
Glycine <=> 5-Aminolevulinate. Succinyl-CoA + Glycine <=> 5-Aminolevulinate + CoA + CO2 (R00830, EC 2.3.1.37). Catalysed by 5-aminolevulinate synthase: hemA (HQ394_16015).
Anthraniloyl-CoA <=> 2-Methylquinolin-4-ol. Anthraniloyl-CoA + 2 Malonyl-CoA <=> 2-Methylquinolin-4-ol + 3 CO2 + 3 CoA (R12049, EC 2.3.1.-). Catalysed by acyl carrier protein: HQ394_00730, HQ394_03240, HQ394_11025, HQ394_14400.
Indoleglycerol phosphate <=> Indole. Indoleglycerol phosphate <=> Indole + D-Glyceraldehyde 3-phosphate (R02340, EC 4.2.1.20). Catalysed by tryptophan synthase alpha chain: HQ394_04775; tryptophan synthase beta chain: trpB.
L-Serine <=> O-Acetyl-L-serine. L-Serine + Acetyl-CoA <=> O-Acetyl-L-serine + CoA (R00586, EC 2.3.1.30). Catalysed by serine O-acetyltransferase: cysE (HQ394_09180), cysE (HQ394_15620).
Prephenate <=> Phenylpyruvate. Prephenate <=> Phenylpyruvate + H2O + CO2 (R01373, EC 4.2.1.51). Catalysed by prephenate dehydratase: HQ394_03045; chorismate mutase / prephenate dehydratase: HQ394_03405.
Phenylpyruvate <=> L-Phenylalanine. L-Phenylalanine + 2-Oxoglutarate <=> Phenylpyruvate + L-Glutamate (R00694, EC 2.6.1.1, 2.6.1.9). Catalysed by aspartate aminotransferase: HQ394_10585; histidinol-phosphate aminotransferase: HQ394_03410.
L-Arogenate <=> L-Phenylalanine. L-Arogenate <=> L-Phenylalanine + H2O + CO2 (R00691, EC 4.2.1.51). Catalysed by prephenate dehydratase: HQ394_03045; chorismate mutase / prephenate dehydratase: HQ394_03405.
L-Glutamate + L-Cysteine => gamma-L-Glutamyl-L-cysteine. ATP + L-Glutamate + L-Cysteine <=> ADP + Orthophosphate + gamma-L-Glutamyl-L-cysteine (R00894, EC 6.3.2.2). Catalysed by glutamate---cysteine ligase: HQ394_10870.
trans,trans-Farnesyl diphosphate <=> di-trans,poly-cis-Undecaprenyl diphosphate. trans,trans-Farnesyl diphosphate + 8 Isopentenyl diphosphate <=> di-trans,poly-cis-Undecaprenyl diphosphate + 8 Diphosphate (R06447, EC 2.5.1.31). Catalysed by undecaprenyl diphosphate synthase: HQ394_16800.
trans,trans-Farnesyl diphosphate <=> all-trans-Octaprenyl diphosphate. trans,trans-Farnesyl diphosphate + 5 Isopentenyl diphosphate <=> all-trans-Octaprenyl diphosphate + 5 Diphosphate (R09248, EC 2.5.1.90). Catalysed by octaprenyl-diphosphate synthase: HQ394_18355.
Acyl-carrier protein + Malonyl-CoA <=> Malonyl-[acyl-carrier protein]. Malonyl-CoA + Acyl-carrier protein <=> CoA + Malonyl-[acyl-carrier protein] (R01626, EC 2.3.1.39). Catalysed by [acyl-carrier-protein] S-malonyltransferase: fabD (HQ394_16490).
Acetyl-CoA <=> Malonyl-CoA. ATP + Acetyl-CoA + HCO3- <=> ADP + Orthophosphate + Malonyl-CoA (R00742, EC 6.4.1.2). Catalysed by acetyl-CoA carboxylase carboxyl transferase subunit alpha: HQ394_15235; acetyl-CoA carboxylase carboxyl transferase subunit beta: HQ394_04770; acetyl-CoA carboxylase biotin carboxyl carrier protein: HQ394_01435.
Acetate <=> Acetyl-CoA. ATP + Acetate + CoA <=> AMP + Diphosphate + Acetyl-CoA (R00235, EC 6.2.1.1). Catalysed by acetyl-CoA synthetase: acs (HQ394_02460), HQ394_05430, HQ394_12050, acsA (HQ394_14405).
Acetaldehyde <=> Acetate. Acetaldehyde + NADP+ + H2O <=> Acetate + NADPH + H+ (R00711, EC 1.2.1.-). Catalysed by aldehyde dehydrogenase: HQ394_08840.
Malonyl-CoA <=> Dodecanoyl-[acyl-carrier protein]. Malonyl-CoA + Acetyl-CoA <=> Dodecanoyl-[acyl-carrier protein] (R11671). Catalysed by 3-oxoacyl-[acyl-carrier protein] reductase: fabG (HQ394_00690), fabG (HQ394_03245); enoyl-[acyl-carrier protein] reductase I: fabI (HQ394_12250), fabI (HQ394_17440); [acyl-carrier-protein] S-malonyltransferase: fabD.
L-Aspartate <=> Oxaloacetate. L-Aspartate + 2-Oxoglutarate <=> Oxaloacetate + L-Glutamate (R00355, EC 2.6.1.1). Catalysed by aspartate aminotransferase: HQ394_10585.
Pyruvate <=> Phosphoenolpyruvate. ATP + Pyruvate <=> ADP + Phosphoenolpyruvate (R00200, EC 2.7.1.40). Catalysed by pyruvate kinase: pyk (HQ394_00625), pyk (HQ394_02130), HQ394_12165.
Pyruvate <=> Acetyl-CoA. Pyruvate + CoA + NAD+ <=> Acetyl-CoA + CO2 + NADH + H+ (R00209, EC 1.2.1.104). Catalysed by pyruvate dehydrogenase E1 component subunit alpha: pdhA (HQ394_01380); pyruvate dehydrogenase E1 component: HQ394_07170; dihydrolipoyl dehydrogenase: lpdA; pyruvate dehydrogenase E2 component (dihydrolipoyllysine-residue acetyltransferase): HQ394_01370.
Pyruvate <=> Acetyl-CoA. 2 Reduced ferredoxin + Acetyl-CoA + CO2 + 2 H+ <=> 2 Oxidized ferredoxin + Pyruvate + CoA (R01196, EC 1.2.7.1, 1.2.7.11). Catalysed by 2-oxoglutarate/2-oxoacid ferredoxin oxidoreductase subunit alpha: HQ394_05280, HQ394_05355; 2-oxoglutarate/2-oxoacid ferredoxin oxidoreductase subunit beta: HQ394_05275, HQ394_05350; pyruvate-ferredoxin/flavodoxin oxidoreductase: nifJ (HQ394_06330).
Oxaloacetate <=> Phosphoenolpyruvate. GTP + Oxaloacetate <=> GDP + Phosphoenolpyruvate + CO2 (R00431, EC 4.1.1.32). Catalysed by phosphoenolpyruvate carboxykinase (GTP): HQ394_07515.
Oxaloacetate <=> Phosphoenolpyruvate. ITP + Oxaloacetate <=> IDP + Phosphoenolpyruvate + CO2 (R00726, EC 4.1.1.32). Catalysed by phosphoenolpyruvate carboxykinase (GTP): HQ394_07515.
4-Coumarate <=> 4-Hydroxystyrene. 4-Coumarate <=> 4-Hydroxystyrene + CO2 (R02952, EC 4.1.1.102). Catalysed by flavin prenyltransferase: HQ394_12540.
L-Tyrosine <=> 3-(4-Hydroxyphenyl)pyruvate. L-Tyrosine + 2-Oxoglutarate <=> 3-(4-Hydroxyphenyl)pyruvate + L-Glutamate (R00734, EC 2.6.1.1, 2.6.1.9). Catalysed by aspartate aminotransferase: HQ394_10585; histidinol-phosphate aminotransferase: HQ394_03410.
Dimethylallyl diphosphate <=> 1-Hydroxy-2-methyl-2-butenyl 4-diphosphate. Dimethylallyl diphosphate + 2 Oxidized ferredoxin + H2O <=> 1-Hydroxy-2-methyl-2-butenyl 4-diphosphate + 2 Reduced ferredoxin + 2 H+ (R08210, EC 1.17.7.4). Catalysed by 4-hydroxy-3-methylbut-2-en-1-yl diphosphate reductase: ispH.
Menaquinone <=> Menaquinol. Menaquinone + H+ + NADH <=> Menaquinol + NAD+ (R02964, EC 1.6.5.2). Catalysed by NAD(P)H dehydrogenase (quinone): HQ394_02255; NAD(P)H dehydrogenase (quinone): wrbA (HQ394_04670).
Phylloquinol <=> Phylloquinone. Phylloquinone + NADH + H+ <=> Phylloquinol + NAD+ (R03816, EC 1.6.5.2). Catalysed by NAD(P)H dehydrogenase (quinone): HQ394_02255; NAD(P)H dehydrogenase (quinone): wrbA.
2-Oxoglutarate <=> Succinyl-CoA. 2 Reduced ferredoxin + Succinyl-CoA + CO2 + 2 H+ <=> 2 Oxidized ferredoxin + 2-Oxoglutarate + CoA (R01197, EC 1.2.7.11, 1.2.7.3). Catalysed by 2-oxoglutarate/2-oxoacid ferredoxin oxidoreductase subunit alpha: HQ394_05280, HQ394_05355; 2-oxoglutarate/2-oxoacid ferredoxin oxidoreductase subunit beta: HQ394_05275, HQ394_05350.
2-Oxoglutarate <=> Succinyl-CoA. 2-Oxoglutarate + CoA + NAD+ <=> Succinyl-CoA + CO2 + NADH + H+ (R08549, EC 1.2.1.105). Catalysed by 2-oxoglutarate dehydrogenase E1 component: HQ394_17400; dihydrolipoyl dehydrogenase: lpdA; 2-oxoglutarate dehydrogenase E2 component (dihydrolipoamide succinyltransferase): odhB (HQ394_17395).
L-Glutamate <=> 2-Oxoglutarate. 2 L-Glutamate + NADP+ <=> L-Glutamine + 2-Oxoglutarate + NADPH + H+ (R00114, EC 1.4.1.13). Catalysed by glutamate synthase (NADPH) small chain: HQ394_02965.
L-Glutamate <=> L-Glutamyl 5-phosphate. ATP + L-Glutamate <=> ADP + L-Glutamyl 5-phosphate (R00239, EC 2.7.2.11). Catalysed by glutamate 5-kinase: HQ394_08040.
L-Glutamate <=> N-Acetyl-L-glutamate. Acetyl-CoA + L-Glutamate <=> CoA + N-Acetyl-L-glutamate (R00259, EC 2.3.1.1). Catalysed by glutamate N-acetyltransferase / amino-acid N-acetyltransferase: argJ (HQ394_02170).
N-Acetyl-L-glutamate <=> N-Acetyl-L-glutamate 5-phosphate. ATP + N-Acetyl-L-glutamate <=> ADP + N-Acetyl-L-glutamate 5-phosphate (R02649, EC 2.7.2.8). Catalysed by acetylglutamate kinase: argB (HQ394_16570).
Uroporphyrinogen I <=> Coproporphyrinogen I. Uroporphyrinogen I <=> Coproporphyrinogen I + 4 CO2 (R04972, EC 4.1.1.37). Catalysed by uroporphyrinogen decarboxylase: HQ394_10475.
Heme <=> Heme O. Heme + H2O + trans,trans-Farnesyl diphosphate <=> Heme O + Diphosphate (R07411, EC 2.5.1.141). Catalysed by heme o synthase: HQ394_15360.
Heme O <=> Heme A. Heme O + H2O + 2 Acceptor <=> Heme A + 2 Reduced acceptor (R07412, EC 1.17.99.9). Catalysed by heme a synthase: HQ394_11675.
Heme <=> Biliverdin-IX-delta. Heme + 3 Reduced acceptor + 3 Oxygen <=> Biliverdin-IX-delta + CO + Fe2+ + 3 Acceptor + 3 H2O (R11816, EC 1.14.99.58). Catalysed by heme oxygenase (biliverdin-IX-beta and delta-forming): HQ394_11895.
3-Phospho-D-glycerate <=> 3-Phospho-D-glyceroyl phosphate. ATP + 3-Phospho-D-glycerate <=> ADP + 3-Phospho-D-glyceroyl phosphate (R01512, EC 2.7.2.3). Catalysed by phosphoglycerate kinase: HQ394_01010.
3-Phospho-D-glycerate <=> 3-Phosphonooxypyruvate. 3-Phospho-D-glycerate + NAD+ <=> 3-Phosphonooxypyruvate + NADH + H+ (R01513, EC 1.1.1.95). Catalysed by D-3-phosphoglycerate dehydrogenase / 2-oxoglutarate reductase: serA (HQ394_06425), HQ394_12385.
O-Phospho-L-serine <=> 3-Phosphonooxypyruvate. O-Phospho-L-serine + 2-Oxoglutarate <=> 3-Phosphonooxypyruvate + L-Glutamate (R04173, EC 2.6.1.52). Catalysed by phosphoserine aminotransferase: HQ394_12380.
L-Homocysteine <=> L-Methionine. 5-Methyltetrahydrofolate + L-Homocysteine <=> Tetrahydrofolate + L-Methionine (R00946, EC 2.1.1.13). Catalysed by 5-methyltetrahydrofolate--homocysteine methyltransferase: metH (HQ394_08995).
2-(2'-Methylthio)ethylmalic acid <=> 3-(2'-Methylthio)ethylmalic acid (R08620, EC 4.2.1.170). Catalysed by 3-isopropylmalate/(R)-2-methylmalate dehydratase large subunit: leuC.
2-Oxo-5-methylthiopentanoic acid <=> Homomethionine. 2-Oxo-5-methylthiopentanoic acid + L-Amino acid <=> Homomethionine + 2-Oxo acid (R08622, EC 2.6.1.-). Catalysed by branched-chain amino acid aminotransferase: HQ394_14040.
D-Glycerate <=> 2-Phospho-D-glycerate. D-Glycerate + ATP <=> 2-Phospho-D-glycerate + ADP (R08572, EC 2.7.1.165). Catalysed by glycerate 2-kinase: HQ394_09490.
2-Phospho-D-glycerate <=> Phosphoenolpyruvate. 2-Phospho-D-glycerate <=> Phosphoenolpyruvate + H2O (R00658, EC 4.2.1.11). Catalysed by enolase 1/2/3: eno (HQ394_17650).
2-Phospho-D-glycerate <=> 3-Phospho-D-glycerate (R01518, EC 5.4.2.11). Catalysed by 2,3-bisphosphoglycerate-dependent phosphoglycerate mutase: gpmA (HQ394_13980).
Ammonia <=> L-Glutamine. L-Glutamine + H2O <=> L-Glutamate + Ammonia (R00256, EC 3.5.1.2, 6.3.5.5). Catalysed by glutaminase: glsA (HQ394_06620); carbamoyl-phosphate synthase large subunit: carB; carbamoyl-phosphate synthase small subunit: carA; phosphoribosylformylglycinamidine synthase subunit PurQ / glutaminase: purQ (HQ394_14575).
L-Proline <=> (S)-1-Pyrroline-5-carboxylate. L-Proline + NAD+ <=> (S)-1-Pyrroline-5-carboxylate + NADH + H+ (R01248, EC 1.5.1.2). Catalysed by pyrroline-5-carboxylate reductase: HQ394_14080.
L-Proline <=> (S)-1-Pyrroline-5-carboxylate. L-Proline + NADP+ <=> (S)-1-Pyrroline-5-carboxylate + NADPH + H+ (R01251, EC 1.5.1.2). Catalysed by pyrroline-5-carboxylate reductase: HQ394_14080.
L-Proline <=> (S)-1-Pyrroline-5-carboxylate. L-Proline + Quinone <=> (S)-1-Pyrroline-5-carboxylate + Hydroquinone (R01253, EC 1.5.5.2). Catalysed by RHH-type transcriptional regulator, proline utilization regulon repressor / proline dehydrogenase / delta 1-pyrroline-5-carboxylate dehydrogenase: putA (HQ394_12715).
ATP + Glycerol <=> ADP + sn-Glycerol 3-phosphate (R00847, EC 2.7.1.30). Catalysed by glycerol kinase: glpK (HQ394_05765).
CDP-diacylglycerol <=> Phosphatidylserine. CDP-diacylglycerol + L-Serine <=> CMP + Phosphatidylserine (R01800, EC 2.7.8.8). Catalysed by CDP-diacylglycerol---serine O-phosphatidyltransferase: HQ394_00500.
Phosphatidylserine <=> Phosphatidylethanolamine. Phosphatidylserine <=> Phosphatidylethanolamine + CO2 (R02055, EC 4.1.1.65). Catalysed by phosphatidylserine decarboxylase: HQ394_00505.
Phosphatidate <=> CDP-diacylglycerol. CTP + Phosphatidate <=> Diphosphate + CDP-diacylglycerol (R01799, EC 2.7.7.41). Catalysed by phosphatidate cytidylyltransferase: HQ394_16805.
Phosphatidate <=> 1-Acyl-sn-glycerol 3-phosphate. Phosphatidate + CoA <=> 1-Acyl-sn-glycerol 3-phosphate + Acyl-CoA (R02241, EC 2.3.1.51). Catalysed by 1-acyl-sn-glycerol-3-phosphate acyltransferase: HQ394_15845.
1,2-Diacyl-sn-glycerol <=> Phosphatidate. ATP + 1,2-Diacyl-sn-glycerol <=> ADP + Phosphatidate (R02240, EC 2.7.1.107). Catalysed by diacylglycerol kinase (ATP): HQ394_17555.
ADP <=> ATP. ATP + NDP <=> ADP + Nucleoside triphosphate (R00331, EC 2.7.4.6). Catalysed by nucleoside-diphosphate kinase: ndk (HQ394_01845).
L-Ornithine <=> L-Glutamate 5-semialdehyde. L-Ornithine + 2-Oxoglutarate <=> L-Glutamate 5-semialdehyde + L-Glutamate (R00667, EC 2.6.1.13). Catalysed by ornithine--oxo-acid transaminase: HQ394_06655.
L-Glutamate 5-semialdehyde <=> L-Glutamyl 5-phosphate. L-Glutamate 5-semialdehyde + Orthophosphate + NADP+ <=> L-Glutamyl 5-phosphate + NADPH + H+ (R03313, EC 1.2.1.41). Catalysed by glutamate-5-semialdehyde dehydrogenase: HQ394_08045.
N-Acetyl-L-glutamate 5-semialdehyde <=> N-Acetyl-L-glutamate 5-phosphate. N-Acetyl-L-glutamate 5-semialdehyde + Orthophosphate + NADP+ <=> N-Acetyl-L-glutamate 5-phosphate + NADPH + H+ (R03443, EC 1.2.1.38). Catalysed by N-acetyl-gamma-glutamyl-phosphate reductase: HQ394_18825.
L-Ornithine <=> Putrescine. L-Ornithine <=> Putrescine + CO2 (R00670, EC 4.1.1.17). Catalysed by ornithine decarboxylase: HQ394_12405, HQ394_12415.
sn-Glycerol 3-phosphate <=> Glycerone phosphate. sn-Glycerol 3-phosphate + FAD <=> Glycerone phosphate + FADH2 (R00848, EC 1.1.5.3). Catalysed by glycerol-3-phosphate dehydrogenase subunit C: HQ394_15525.
sn-Glycerol 3-phosphate <=> 1-Acyl-sn-glycerol 3-phosphate. Acyl phosphate + sn-Glycerol 3-phosphate <=> 1-Acyl-sn-glycerol 3-phosphate + Orthophosphate (R12241, EC 2.3.1.275). Catalysed by acyl phosphate:glycerol-3-phosphate acyltransferase: plsY (HQ394_00150).
D-Ribulose 5-phosphate <=> D-Xylulose 5-phosphate (R01529, EC 5.1.3.1). Catalysed by ribulose-phosphate 3-epimerase: HQ394_18885.
2-Polyprenyl-6-methoxyphenol <=> 2-Polyprenyl-6-methoxy-1,4-benzoquinone. 2-Polyprenyl-6-methoxyphenol + Oxygen <=> 2-Polyprenyl-6-methoxy-1,4-benzoquinone + H2O (R08773, EC 1.14.13.-). Catalysed by 2-octaprenyl-6-methoxyphenol hydroxylase: HQ394_10430.
2-Polyprenyl-6-methoxy-1,4-benzoquinone <=> 2-Polyprenyl-3-methyl-6-methoxy-1,4-benzoquinone. 2-Polyprenyl-6-methoxy-1,4-benzoquinone + S-Adenosyl-L-methionine <=> 2-Polyprenyl-3-methyl-6-methoxy-1,4-benzoquinone + S-Adenosyl-L-homocysteine (R08774). Catalysed by demethylmenaquinone methyltransferase / 2-methoxy-6-polyprenyl-1,4-benzoquinol methylase: HQ394_00665, ubiE.
2-Polyprenyl-3-methyl-6-methoxy-1,4-benzoquinone <=> 2-Polyprenyl-3-methyl-5-hydroxy-6-methoxy-1,4-benzoquinone. 2-Polyprenyl-3-methyl-6-methoxy-1,4-benzoquinone + Reduced acceptor + Oxygen <=> 2-Polyprenyl-3-methyl-5-hydroxy-6-methoxy-1,4-benzoquinone + Acceptor + H2O (R08775, EC 1.14.13.-). Catalysed by 3-demethoxyubiquinol 3-hydroxylase: HQ394_17880.
D-Fructose 6-phosphate <=> D-Fructose 1,6-bisphosphate. ATP + D-Fructose 6-phosphate <=> ADP + D-Fructose 1,6-bisphosphate (R00756, EC 2.7.1.11). Catalysed by 6-phosphofructokinase 2: HQ394_04340; ATP-dependent phosphofructokinase / diphosphate-dependent phosphofructokinase: HQ394_11345, HQ394_17210.
D-Fructose 1,6-bisphosphate <=> Glycerone phosphate + D-Glyceraldehyde 3-phosphate (R01068, EC 4.1.2.13). Catalysed by fructose-bisphosphate aldolase, class II: fbaA (HQ394_18915); fructose-bisphosphate aldolase, class I: HQ394_17905.
D-Glyceraldehyde 3-phosphate <=> Glycerone phosphate (R01015, EC 5.3.1.1). Catalysed by triosephosphate isomerase (TIM): HQ394_17670.
D-Glyceraldehyde 3-phosphate <=> 3-Phospho-D-glyceroyl phosphate. D-Glyceraldehyde 3-phosphate + Orthophosphate + NAD+ <=> 3-Phospho-D-glyceroyl phosphate + NADH + H+ (R01061, EC 1.2.1.12). Catalysed by glyceraldehyde 3-phosphate dehydrogenase (phosphorylating): gap (HQ394_17915).
D-Glyceraldehyde 3-phosphate + D-Fructose 6-phosphate <=> D-Erythrose 4-phosphate + D-Xylulose 5-phosphate. D-Fructose 6-phosphate + D-Glyceraldehyde 3-phosphate <=> D-Erythrose 4-phosphate + D-Xylulose 5-phosphate (R01067, EC 2.2.1.1). Catalysed by transketolase: tkt (HQ394_18880).
D-Glyceraldehyde 3-phosphate + Sedoheptulose 7-phosphate <=> D-Xylulose 5-phosphate + D-Ribose 5-phosphate. Sedoheptulose 7-phosphate + D-Glyceraldehyde 3-phosphate <=> D-Ribose 5-phosphate + D-Xylulose 5-phosphate (R01641, EC 2.2.1.1). Catalysed by transketolase: tkt.
D-Ribose 5-phosphate <=> 5-Phospho-alpha-D-ribose 1-diphosphate. ATP + D-Ribose 5-phosphate <=> AMP + 5-Phospho-alpha-D-ribose 1-diphosphate (R01049, EC 2.7.6.1). Catalysed by ribose-phosphate pyrophosphokinase: HQ394_05855.
D-Ribose 5-phosphate <=> D-Ribulose 5-phosphate (R01056, EC 5.3.1.6). Catalysed by ribose 5-phosphate isomerase B: rpiB (HQ394_00310).
D-Fructose 6-phosphate <=> D-Fructose 1,6-bisphosphate. D-Fructose 1,6-bisphosphate + H2O <=> D-Fructose 6-phosphate + Orthophosphate (R00762, EC 3.1.3.11). Catalysed by fructose-1,6-bisphosphatase I: HQ394_04230.
D-Fructose 6-phosphate <=> D-Fructose 1,6-bisphosphate. Diphosphate + D-Fructose 6-phosphate <=> Orthophosphate + D-Fructose 1,6-bisphosphate (R00764, EC 2.7.1.90). Catalysed by ATP-dependent phosphofructokinase / diphosphate-dependent phosphofructokinase: HQ394_11345, HQ394_17210.
2-Oxoadipate <=> Glutaryl-CoA. 2-Oxoadipate + CoA + NAD+ <=> Glutaryl-CoA + CO2 + NADH + H+ (R01933, EC 1.2.1.-). Catalysed by dihydrolipoyl dehydrogenase: lpdA; 2-oxoglutarate dehydrogenase E2 component (dihydrolipoamide succinyltransferase): odhB.
Indole <=> L-Tryptophan. L-Serine + Indole <=> L-Tryptophan + H2O (R00674, EC 4.2.1.20). Catalysed by tryptophan synthase alpha chain: HQ394_04775; tryptophan synthase beta chain: trpB.
Propanoyl-CoA <=> (S)-Methylmalonyl-CoA. ATP + Propanoyl-CoA + HCO3- <=> ADP + Orthophosphate + (S)-Methylmalonyl-CoA (R01859, EC 6.4.1.3). Catalysed by propionyl-CoA carboxylase alpha subunit: HQ394_01410; propionyl-CoA carboxylase beta subunit: HQ394_01405.
Prephenate <=> 3-(4-Hydroxyphenyl)pyruvate. Prephenate + NAD+ <=> 3-(4-Hydroxyphenyl)pyruvate + CO2 + NADH + H+ (R01728, EC 1.3.1.12). Catalysed by cyclohexadieny/prephenate dehydrogenase: HQ394_03415.
Isocitrate <=> Oxalosuccinate. Isocitrate + NADP+ <=> Oxalosuccinate + NADPH + H+ (R01899, EC 1.1.1.42). Catalysed by isocitrate dehydrogenase: HQ394_16205.
Oxalosuccinate <=> 2-Oxoglutarate. Oxalosuccinate <=> 2-Oxoglutarate + CO2 (R00268, EC 1.1.1.42). Catalysed by isocitrate dehydrogenase: HQ394_16205.
(S)-Malate <=> Fumarate. (S)-Malate <=> Fumarate + H2O (R01082, EC 4.2.1.2). Catalysed by fumarate hydratase, class I: HQ394_00845; fumarate hydratase, class II: fumC (HQ394_06595).
D-Glucose 1-phosphate <=> alpha-D-Glucose 6-phosphate (R00959, EC 5.4.2.2). Catalysed by phosphoglucomutase: HQ394_01115.
alpha-D-Glucose 6-phosphate <=> beta-D-Glucose 6-phosphate (R02739, EC 5.3.1.9). Catalysed by glucose-6-phosphate isomerase: pgi (HQ394_15090).
alpha-D-Glucose 6-phosphate <=> beta-D-Fructose 6-phosphate (R02740, EC 5.3.1.9). Catalysed by glucose-6-phosphate isomerase: pgi.
alpha-D-Glucose 6-phosphate <=> D-Fructose 6-phosphate (R13199, EC 5.3.1.9). Catalysed by glucose-6-phosphate isomerase: pgi.
D-Glucose 1-phosphate <=> D-Glucose 6-phosphate (R08639, EC 5.4.2.2). Catalysed by phosphoglucomutase: HQ394_01115.
D-Glucose 6-phosphate <=> D-Glucose. ATP + D-Glucose <=> ADP + D-Glucose 6-phosphate (R00299, EC 2.7.1.2). Catalysed by glucokinase: HQ394_07575.
D-Glucono-1,5-lactone <=> D-Gluconic acid. D-Glucono-1,5-lactone + H2O <=> D-Gluconic acid (R01519, EC 3.1.1.17). Catalysed by gluconolactonase: HQ394_05790, HQ394_09355.
D-Glucose 6-phosphate <=> D-Fructose 6-phosphate (R00771, EC 5.3.1.9). Catalysed by glucose-6-phosphate isomerase: pgi.
1D-myo-Inositol 3-phosphate <=> myo-Inositol. 1D-myo-Inositol 3-phosphate + H2O <=> myo-Inositol + Orthophosphate (R01187, EC 3.1.3.25). Catalysed by myo-inositol-1(or 4)-monophosphatase: HQ394_02895.
Starch <=> D-Glucose 1-phosphate. Starch + Orthophosphate <=> Amylose + D-Glucose 1-phosphate (R02111, EC 2.4.1.1). Catalysed by glycogen phosphorylase: HQ394_07775; 4-alpha-glucanotransferase: HQ394_07785.
Starch <=> Maltose + Dextrin. Starch <=> Dextrin + Maltose (R02112, EC 3.2.1.1). Catalysed by alpha-amylase: HQ394_03110.
Maltodextrin <=> Maltose. Maltodextrin + H2O <=> Maltose (R11262, EC 3.2.1.1). Catalysed by alpha-amylase: HQ394_03110.
L-Homoserine <=> O-Succinyl-L-homoserine. Succinyl-CoA + L-Homoserine <=> CoA + O-Succinyl-L-homoserine (R01777, EC 2.3.1.46). Catalysed by homoserine O-acetyltransferase/O-succinyltransferase: HQ394_03400.
Succinate <=> Succinyl-CoA. ATP + Succinate + CoA <=> ADP + Orthophosphate + Succinyl-CoA (R00405, EC 6.2.1.5). Catalysed by succinyl-CoA synthetase alpha subunit: sucD (HQ394_17405); succinyl-CoA synthetase beta subunit: sucC (HQ394_17410).
Succinate <=> Fumarate. Quinone + Succinate <=> Hydroquinone + Fumarate (R02164, EC 1.3.5.1). Catalysed by succinate dehydrogenase flavoprotein subunit: HQ394_11475; succinate dehydrogenase iron-sulfur subunit: HQ394_11480; succinate dehydrogenase cytochrome b subunit: sdhC (HQ394_11465); succinate dehydrogenase membrane anchor subunit: sdhD (HQ394_11470); succinate dehydrogenase iron-sulfur subunit: HQ394_10685.
Penicillin <=> 6-Aminopenicillanate. Penicillin + H2O <=> Carboxylate + 6-Aminopenicillanate (R02170, EC 3.5.1.11). Catalysed by penicillin G amidase: HQ394_04015.
Fe-coproporphyrin III <=> Coproporphyrin III. Fe-coproporphyrin III + 2 H+ <=> Coproporphyrin III + Fe2+ (R11329, EC 4.99.1.9). Catalysed by protoporphyrin/coproporphyrin ferrochelatase: hemH.
Aminofructose 6-phosphate <=> Iminoerythrose 4-phosphate. Aminofructose 6-phosphate + D-Ribose 5-phosphate <=> Iminoerythrose 4-phosphate + Sedoheptulose 7-phosphate (R06590, EC 2.2.1.1). Catalysed by transketolase: tkt.
AMP <=> ADP. ATP + AMP <=> 2 ADP (R00127, EC 2.7.4.3). Catalysed by adenylate kinase: HQ394_04885.
IMP <=> 1-(5'-Phosphoribosyl)-5-formamido-4-imidazolecarboxamide. IMP + H2O <=> 1-(5'-Phosphoribosyl)-5-formamido-4-imidazolecarboxamide (R01127, EC 3.5.4.10). Catalysed by phosphoribosylaminoimidazolecarboxamide formyltransferase / IMP cyclohydrolase: purH (HQ394_10190).
IMP <=> Xanthosine 5'-phosphate. IMP + NAD+ + H2O <=> Xanthosine 5'-phosphate + NADH + H+ (R01130, EC 1.1.1.205). Catalysed by IMP dehydrogenase: guaB (HQ394_12755).
Xanthosine 5'-phosphate <=> Xanthine. Xanthosine 5'-phosphate + Diphosphate <=> Xanthine + 5-Phospho-alpha-D-ribose 1-diphosphate (R02142, EC 2.4.2.22). Catalysed by xanthine phosphoribosyltransferase: gpt (HQ394_13965).
Xanthosine 5'-phosphate <=> Xanthosine. Xanthosine 5'-phosphate + H2O <=> Xanthosine + Orthophosphate (R02719, EC 3.1.3.5). Catalysed by 5'/3'-nucleotidase: surE (HQ394_06005).
L-Asparagine <=> L-Aspartate. L-Asparagine + H2O <=> L-Aspartate + Ammonia (R00485, EC 3.5.1.1). Catalysed by L-asparaginase: HQ394_13730.
Sulfate <=> Adenylyl sulfate. ATP + Sulfate <=> Diphosphate + Adenylyl sulfate (R00529, EC 2.7.7.4). Catalysed by bifunctional enzyme CysN/CysC: cysC (HQ394_03370); sulfate adenylyltransferase subunit 2: HQ394_03365.
L-Asparagine <=> L-Aspartate. ATP + L-Aspartate + L-Glutamine + H2O <=> AMP + Diphosphate + L-Asparagine + L-Glutamate (R00578, EC 6.3.5.4). Catalysed by asparagine synthase (glutamine-hydrolysing): HQ394_13345.
N-Acetylornithine <=> L-Ornithine. N-Acetylornithine + H2O <=> Acetate + L-Ornithine (R00669, EC 3.5.1.16). Catalysed by acetylornithine deacetylase: argE (HQ394_14465).
(S)-Lactate <=> Pyruvate. (S)-Lactate + NAD+ <=> Pyruvate + NADH + H+ (R00703, EC 1.1.1.27). Catalysed by L-lactate dehydrogenase: HQ394_15290.
Ethanol <=> Acetaldehyde. Ethanol + NADP+ <=> Acetaldehyde + NADPH + H+ (R00746, EC 1.1.1.2). Catalysed by alcohol/geraniol dehydrogenase (NADP+): HQ394_13755; alcohol dehydrogenase (NADP+): HQ394_00030.
Ethanol <=> Acetaldehyde. Ethanol + NAD+ <=> Acetaldehyde + NADH + H+ (R00754, EC 1.1.1.1). Catalysed by S-(hydroxymethyl)glutathione dehydrogenase / alcohol dehydrogenase: HQ394_15335; alcohol dehydrogenase, propanol-preferring: HQ394_13715.
5-Phosphoribosylamine <=> 5-Phospho-alpha-D-ribose 1-diphosphate. 5-Phosphoribosylamine + Diphosphate + L-Glutamate <=> L-Glutamine + 5-Phospho-alpha-D-ribose 1-diphosphate + H2O (R01072, EC 2.4.2.14). Catalysed by amidophosphoribosyltransferase: HQ394_03305.
L-Leucine <=> 4-Methyl-2-oxopentanoate. L-Leucine + 2-Oxoglutarate <=> 4-Methyl-2-oxopentanoate + L-Glutamate (R01090, EC 2.6.1.42). Catalysed by branched-chain amino acid aminotransferase: HQ394_14040.
Butanoyl-CoA <=> Crotonoyl-CoA. Butanoyl-CoA + FAD <=> FADH2 + Crotonoyl-CoA (R01175, EC 1.3.8.1). Catalysed by butyryl-CoA dehydrogenase: HQ394_05435.
beta-D-Glucose <=> beta-D-Glucose 6-phosphate. ATP + beta-D-Glucose <=> ADP + beta-D-Glucose 6-phosphate (R01600, EC 2.7.1.2). Catalysed by glucokinase: HQ394_07575.
Apo-[acyl-carrier protein] <=> Acyl-carrier protein. CoA + Apo-[acyl-carrier protein] <=> Adenosine 3',5'-bisphosphate + Acyl-carrier protein (R01625, EC 2.7.8.7). Catalysed by holo-[acyl-carrier protein] synthase: HQ394_01340.
alpha-D-Glucose <=> alpha-D-Glucose 6-phosphate. ATP + alpha-D-Glucose <=> ADP + alpha-D-Glucose 6-phosphate (R01786, EC 2.7.1.2). Catalysed by glucokinase: HQ394_07575.
N-Acetylornithine <=> N-Acetyl-L-glutamate 5-semialdehyde. N-Acetylornithine + 2-Oxoglutarate <=> N-Acetyl-L-glutamate 5-semialdehyde + L-Glutamate (R02283, EC 2.6.1.11). Catalysed by acetylornithine/N-succinyldiaminopimelate aminotransferase: HQ394_14490.
(S)-3-Hydroxybutanoyl-CoA <=> Crotonoyl-CoA. (S)-3-Hydroxybutanoyl-CoA <=> Crotonoyl-CoA + H2O (R03026, EC 4.2.1.17). Catalysed by enoyl-CoA hydratase: HQ394_09905.
(S)-2-Methylbutanoyl-CoA <=> 2-Methylbut-2-enoyl-CoA. (S)-2-Methylbutanoyl-CoA + Acceptor <=> 2-Methylbut-2-enoyl-CoA + Reduced acceptor (R03172, EC 1.3.8.1). Catalysed by butyryl-CoA dehydrogenase: HQ394_05435.
5-Phosphoribosylamine <=> 5'-Phosphoribosylglycinamide. ATP + 5-Phosphoribosylamine + Glycine <=> ADP + Orthophosphate + 5'-Phosphoribosylglycinamide (R04144, EC 6.3.4.13). Catalysed by phosphoribosylamine---glycine ligase: purD (HQ394_09240).
5'-Phosphoribosylglycinamide <=> 5'-Phosphoribosyl-N-formylglycinamide. 10-Formyltetrahydrofolate + 5'-Phosphoribosylglycinamide <=> Tetrahydrofolate + 5'-Phosphoribosyl-N-formylglycinamide (R04325, EC 2.1.2.2). Catalysed by phosphoribosylglycinamide formyltransferase 1: HQ394_01850.
5'-Phosphoribosyl-N-formylglycinamide <=> 2-(Formamido)-N1-(5'-phosphoribosyl)acetamidine. ATP + 5'-Phosphoribosyl-N-formylglycinamide + L-Glutamine + H2O <=> ADP + Orthophosphate + 2-(Formamido)-N1-(5'-phosphoribosyl)acetamidine + L-Glutamate (R04463, EC 6.3.5.3). Catalysed by phosphoribosylformylglycinamidine synthase subunit PurS: purS (HQ394_14570); phosphoribosylformylglycinamidine synthase subunit PurQ / glutaminase: purQ; phosphoribosylformylglycinamidine synthase subunit PurL: purL (HQ394_13795).
Aminoimidazole ribotide <=> 5-Carboxyamino-1-(5-phospho-D-ribosyl)imidazole. ATP + Aminoimidazole ribotide + HCO3- <=> ADP + Orthophosphate + 5-Carboxyamino-1-(5-phospho-D-ribosyl)imidazole (R07404, EC 6.3.4.18). Catalysed by 5-(carboxyamino)imidazole ribonucleotide synthase: HQ394_14500.
5-Carboxyamino-1-(5-phospho-D-ribosyl)imidazole <=> 1-(5-Phospho-D-ribosyl)-5-amino-4-imidazolecarboxylate (R07405, EC 5.4.99.18). Catalysed by 5-(carboxyamino)imidazole ribonucleotide mutase: purE (HQ394_14505).
1-(5-Phospho-D-ribosyl)-5-amino-4-imidazolecarboxylate <=> 1-(5'-Phosphoribosyl)-5-amino-4-(N-succinocarboxamide)-imidazole. ATP + 1-(5-Phospho-D-ribosyl)-5-amino-4-imidazolecarboxylate + L-Aspartate <=> ADP + Orthophosphate + 1-(5'-Phosphoribosyl)-5-amino-4-(N-succinocarboxamide)-imidazole (R04591, EC 6.3.2.6). Catalysed by phosphoribosylaminoimidazole-succinocarboxamide synthase: HQ394_03800, HQ394_14565.
1-(5'-Phosphoribosyl)-5-amino-4-(N-succinocarboxamide)-imidazole <=> 1-(5'-Phosphoribosyl)-5-amino-4-imidazolecarboxamide. 1-(5'-Phosphoribosyl)-5-amino-4-(N-succinocarboxamide)-imidazole <=> Fumarate + 1-(5'-Phosphoribosyl)-5-amino-4-imidazolecarboxamide (R04559, EC 4.3.2.2). Catalysed by adenylosuccinate lyase: HQ394_13735.
1-(5'-Phosphoribosyl)-5-amino-4-imidazolecarboxamide <=> 1-(5'-Phosphoribosyl)-5-formamido-4-imidazolecarboxamide. 10-Formyltetrahydrofolate + 1-(5'-Phosphoribosyl)-5-amino-4-imidazolecarboxamide <=> Tetrahydrofolate + 1-(5'-Phosphoribosyl)-5-formamido-4-imidazolecarboxamide (R04560, EC 2.1.2.3). Catalysed by phosphoribosylaminoimidazolecarboxamide formyltransferase / IMP cyclohydrolase: purH.
(2S,3S)-3-Hydroxy-2-methylbutanoyl-CoA <=> 2-Methylbut-2-enoyl-CoA. (2S,3S)-3-Hydroxy-2-methylbutanoyl-CoA <=> 2-Methylbut-2-enoyl-CoA + H2O (R04204, EC 4.2.1.17). Catalysed by enoyl-CoA hydratase: HQ394_09905.
2-Octaprenyl-6-methoxy-1,4-benzoquinone <=> 2-Octaprenyl-3-methyl-6-methoxy-1,4-benzoquinone. 2-Octaprenyl-6-methoxy-1,4-benzoquinone + S-Adenosyl-L-methionine <=> 2-Octaprenyl-3-methyl-6-methoxy-1,4-benzoquinone + S-Adenosyl-L-homocysteine (R04990). Catalysed by demethylmenaquinone methyltransferase / 2-methoxy-6-polyprenyl-1,4-benzoquinol methylase: HQ394_00665, ubiE.
2-Octaprenyl-3-methyl-5-hydroxy-6-methoxy-1,4-benzoquinone <=> Ubiquinone-8. 2-Octaprenyl-3-methyl-5-hydroxy-6-methoxy-1,4-benzoquinone + S-Adenosyl-L-methionine <=> Ubiquinone-8 + S-Adenosyl-L-homocysteine (R05614, EC 2.1.1.64). Catalysed by 2-polyprenyl-6-hydroxyphenyl methylase / 3-demethylubiquinone-9 3-methyltransferase: ubiG.
Diplopterol <=> Squalene. Squalene + H2O <=> Diplopterol (R07323, EC 4.2.1.129). Catalysed by squalene-hopene/tetraprenyl-beta-curcumene cyclase: shc (HQ394_07730).
UDP-glucose <=> D-Glucose 1-phosphate. UTP + D-Glucose 1-phosphate <=> Diphosphate + UDP-glucose (R00289, EC 2.7.7.9). Catalysed by UTP--glucose-1-phosphate uridylyltransferase: galU (HQ394_01095).
D-Fructose <=> D-Fructose 6-phosphate. ATP + D-Fructose <=> ADP + D-Fructose 6-phosphate (R00760, EC 2.7.1.4). Catalysed by fructokinase: HQ394_05175.
Sucrose <=> D-Fructose. Sucrose + H2O <=> D-Fructose + D-Glucose (R00801, EC 3.2.1.20). Catalysed by alpha-glucosidase: HQ394_02605, HQ394_18695.
Enzyme N6-(dihydrolipoyl)lysine + NAD+ <=> Enzyme N6-(lipoyl)lysine + NADH + H+ (R07618, EC 1.8.1.4). Catalysed by dihydrolipoyl dehydrogenase: lpdA.

Other genes on the map:
HQ394_18310: pyruvate, phosphate dikinase [K01006; EC 2.7.9.1]

Modules complete in this genome:
Valine/isoleucine biosynthesis, pyruvate => valine / 2-oxobutanoate => isoleucine (M00019)
Cysteine biosynthesis, serine => cysteine (M00021)
Shikimate pathway, phosphoenolpyruvate + erythrose-4P => chorismate (M00022)
Pantothenate biosynthesis, valine/L-aspartate => pantothenate (M00119)
Threonine biosynthesis, aspartate => homoserine => threonine (M00018)
Trehalose biosynthesis, D-glucose-1P => trehalose (M00565)
Leucine biosynthesis, 2-oxoisovalerate => 2-oxoisocaproate (M00432)

Related pathways:
Glycolysis / Gluconeogenesis; Citrate cycle (TCA cycle); Pentose phosphate pathway; Ascorbate and aldarate metabolism; Ubiquinone and other terpenoid-quinone biosynthesis; Arginine biosynthesis; Purine metabolism; Alanine, aspartate and glutamate metabolism; Glycine, serine and threonine metabolism; Monobactam biosynthesis; Cysteine and methionine metabolism; Valine, leucine and isoleucine degradation; Valine, leucine and isoleucine biosynthesis; Lysine biosynthesis; Carbapenem biosynthesis; Histidine metabolism; Tryptophan metabolism; Phenylalanine, tyrosine and tryptophan biosynthesis; Novobiocin biosynthesis; Phosphonate and phosphinate metabolism; Cyanoamino acid metabolism; Starch and sucrose metabolism; Streptomycin biosynthesis; Polyketide sugar unit biosynthesis; Acarbose and validamycin biosynthesis; Glycerophospholipid metabolism; Glyoxylate and dicarboxylate metabolism; Butanoate metabolism; Riboflavin metabolism; Pantothenate and CoA biosynthesis; Porphyrin metabolism; Terpenoid backbone biosynthesis; Carotenoid biosynthesis; Sesquiterpenoid and triterpenoid biosynthesis
